Pathway: Lipopolysaccharide biosynthesis - Vibrio sp. STUT-A11
KEGG pathway vib00540
Organism: Vibrio sp. STUT-A11 (Prokaryotes > Bacteria > other Gammaproteobacteria > Vibrio)
Genes are placed on KEGG's reference pathway by orthology. The organism may not use every step.
Only part of this genome's gene assignments is listed here.
Class: Metabolism > Glycan biosynthesis and metabolism

Lipopolysaccharide (LPS) is the major component of the outer membrane of Gram-negative bacteria consisting of three domains: a hydrophobic anchor called lipid A, a non-repeating core oligosaccharide (OS) and a repetitive glycan polymer called O-antigen or O-polysaccharide (O-PS). The enzymes for the biosynthesis of lipid A are well conserved among Gram-negative bacterial species. The core OS connecting lipid A with O-antigen is divided into inner and outer parts. Five core types, K-12 and R1-R4, are identified in Escherichia coli, with the common inner part composed of Kdo (ketodeoxyoctulosonic acid) and Hep (heptose) residues and the outer part made of various sugar residues. O-antigen is the most variable part used for serotyping of pathogenic Escherichia coli, where about 170 types are known. All three domains are involved in toxicity, pathogenicity, antimicrobial resistance and other activities.

KDO2-lipid A biosynthesis, Raetz pathway, LpxL-LpxM type (module M00060, complete in this genome):
(1) UDP-N-acetyl-alpha-D-glucosamine => UDP-3-O-(3-hydroxytetradecanoyl)-N-acetylglucosamine. (3R)-3-Hydroxytetradecanoyl-[acyl-carrier protein] + UDP-N-acetyl-alpha-D-glucosamine <=> Acyl-carrier protein + UDP-3-O-(3-hydroxytetradecanoyl)-N-acetylglucosamine (R04567, EC 2.3.1.129). Catalysed by UDP-N-acetylglucosamine acyltransferase: lpxA (VspSTUT11_06610).
(2) UDP-3-O-(3-hydroxytetradecanoyl)-N-acetylglucosamine => UDP-3-O-(3-hydroxytetradecanoyl)-D-glucosamine. UDP-3-O-(3-hydroxytetradecanoyl)-N-acetylglucosamine + H2O <=> UDP-3-O-(3-hydroxytetradecanoyl)-D-glucosamine + Acetate (R04587, EC 3.5.1.108). Catalysed by UDP-3-O-[3-hydroxymyristoyl] N-acetylglucosamine deacetylase: lpxC (VspSTUT11_25410).
(3) UDP-3-O-(3-hydroxytetradecanoyl)-D-glucosamine => UDP-2,3-bis(3-hydroxytetradecanoyl)glucosamine. UDP-3-O-(3-hydroxytetradecanoyl)-D-glucosamine + (3R)-3-Hydroxytetradecanoyl-[acyl-carrier protein] <=> UDP-2,3-bis(3-hydroxytetradecanoyl)glucosamine + Acyl-carrier protein (R04550, EC 2.3.1.191). Catalysed by UDP-3-O-[3-hydroxymyristoyl] glucosamine N-acyltransferase: lpxD (VspSTUT11_06590).
(4) UDP-2,3-bis(3-hydroxytetradecanoyl)glucosamine => Lipid X. UDP-2,3-bis(3-hydroxytetradecanoyl)glucosamine + H2O <=> UMP + Lipid X (R04549, EC 3.6.1.54). Catalysed by UDP-2,3-diacylglucosamine hydrolase: lpxH (VspSTUT11_18960).
(5) UDP-2,3-bis(3-hydroxytetradecanoyl)glucosamine + Lipid X => Lipid A disaccharide. UDP-2,3-bis(3-hydroxytetradecanoyl)glucosamine + Lipid X <=> UDP + Lipid A disaccharide (R04606, EC 2.4.1.182). Catalysed by lipid-A-disaccharide synthase: lpxB (VspSTUT11_06620).
(6) Lipid A disaccharide => 2,3,2'3'-Tetrakis(3-hydroxytetradecanoyl)-D-glucosaminyl-1,6-beta-D-glucosamine 1,4'-bisphosphate. ATP + Lipid A disaccharide <=> ADP + 2,3,2'3'-Tetrakis(3-hydroxytetradecanoyl)-D-glucosaminyl-1,6-beta-D-glucosamine 1,4'-bisphosphate (R04657, EC 2.7.1.130). Catalysed by tetraacyldisaccharide 4'-kinase: lpxK (VspSTUT11_20360).
(7) 2,3,2'3'-Tetrakis(3-hydroxytetradecanoyl)-D-glucosaminyl-1,6-beta-D-glucosamine 1,4'-bisphosphate => 3-Deoxy-D-manno-octulosonyl-lipid IV(A). Reaction R04658.
(8) 3-Deoxy-D-manno-octulosonyl-lipid IV(A) => KDO2-lipid IVA. Reaction R05074.
(9) KDO2-lipid IVA => Lauroyl-KDO2-lipid IV(A). Dodecanoyl-[acyl-carrier protein] + KDO2-lipid IVA <=> Lauroyl-KDO2-lipid IV(A) + Acyl-carrier protein (R05146, EC 2.3.1.241). Catalysed by Kdo2-lipid IVA lauroyltransferase/acyltransferase: lpxL_1 (VspSTUT11_16930), lpxL_2 (VspSTUT11_27850).
(10) Lauroyl-KDO2-lipid IV(A) => KDO2-lipid A. Tetradecanoyl-[acp] + Lauroyl-KDO2-lipid IV(A) <=> KDO2-lipid A + Acyl-carrier protein (R05075, EC 2.3.1.243). Catalysed by lauroyl-Kdo2-lipid IVA myristoyltransferase: lpxM (VspSTUT11_27600).

Further reactions:
3-Deoxy-D-manno-octulosonyl-lipid IV(A) => 4-O-Phospho-alpha-Kdo-(2->6)-lipid IVA. 3-Deoxy-D-manno-octulosonyl-lipid IV(A) + ATP <=> 4-O-Phospho-alpha-Kdo-(2->6)-lipid IVA + ADP (R09767, EC 2.7.1.166). Catalysed by 3-deoxy-D-manno-octulosonic acid kinase: kdkA (VspSTUT11_27700).
(9Z)-Hexadec-9-enoyl-KDO2-lipid IV(A) => Palmitoleoyl-myristoyl-KDO2-lipid A. Tetradecanoyl-[acp] + (9Z)-Hexadec-9-enoyl-KDO2-lipid IV(A) <=> Palmitoleoyl-myristoyl-KDO2-lipid A + Acyl-carrier protein (R12197, EC 2.3.1.243). Catalysed by lauroyl-Kdo2-lipid IVA myristoyltransferase: lpxM.
Octadecanoyl-[acyl-carrier protein] + H. pylori KDO2-lipid IVA <=> Stearoyl-KDO2-lipid IVA + Acyl-carrier protein (R12193, EC 2.3.1.-). Catalysed by Kdo2-lipid IVA lauroyltransferase/acyltransferase: lpxL_1, lpxL_2.

Other genes on the map:
VspSTUT11_27610: lipopolysaccharide heptosyltransferase II [K02843; EC 2.4.99.24]

Modules complete in this genome:
KDO2-lipid A biosynthesis, Raetz pathway, LpxL-LpxM type (M00060)
